bin30.fa_assembly.RAST.mdl (vicru93/Community-scale-metabolic-modelling-in-AD): biotin biosynthesis I
Organism: an organism or community that the file does not name
3 reactions and 5 genes.
The model file names no subsystems; reactions are grouped by the subsystem or pathway that their identifiers have in BiGG, VMH, KEGG or MetaCyc, so a group may be only a fragment of its pathway.

- Malonyl-acyl-carrierprotein- + Malonyl-acp-methyl-ester ⇌ CO2 + ACP + 3-Ketoglutaryl-ACP-methyl-ester in the cytosol. 3-oxo-glutaryl-[acp] methyl ester synthase, encoded by bin30.fa_assembly.RAST.CDS.935 and bin30.fa_assembly.RAST.CDS.935_mRNA.
- NADPH + H+ + 3-Ketopimeloyl-ACP-methyl-esters ⇌ NADP + 3-hydroxypimeloyl-ACP-methyl-esters in the cytosol. 3-oxo-pimeloyl-[acp] methyl ester reductase (EC 1.1.1.100), encoded by bin30.fa_assembly.RAST.CDS.1153 and bin30.fa_assembly.RAST.CDS.1153_mRNA.
- NADPH + H+ + Enoylpimeloyl-ACP-methyl-esters ⇌ NADP + O-[S-(6-methoxycarbonylhexanoyl)pantetheine-4'-phosphoryl]-L-serine(1-) residue in the cytosol. RXN-11482 (EC 1.3.1.10), encoded by bin30.fa_assembly.RAST.CDS.12.

Genes: bin30.fa_assembly.RAST.CDS.935, bin30.fa_assembly.RAST.CDS.935_mRNA, bin30.fa_assembly.RAST.CDS.1153, bin30.fa_assembly.RAST.CDS.1153_mRNA, bin30.fa_assembly.RAST.CDS.12